filtered-Reactions.tbl (DriesClose/Validation-PaRMMoSaHN): L-serine degradation
Organism: an organism or community that the file does not name
3 reactions and 2 genes.

reaction | equation | compartment | EC | gene rule | PMID
rxn00165_c0: L-serine ammonia-lyase | L-Serine → Pyruvate + NH3 | cytosol | 4.3.1.17, 4.2.1.13 | BPNJPA_06805 and BPNJPA_06810 | -
rxn00426_c0: L-Serine hydro-lyase (deaminating) | L-Serine ⇌ H2O + Dehydroalanine | cytosol | 4.3.1.17, 4.2.1.13 | BPNJPA_06805 and BPNJPA_06810 | -
rxn14245_c0: 2-Aminoacrylate aminohydrolase | H2O + Dehydroalanine → Pyruvate + NH3 | cytosol | 4.3.1.17, 4.2.1.13 | BPNJPA_06805 and BPNJPA_06810 | -

Genes: BPNJPA_06805, BPNJPA_06810